One subsystem of Mus musculus (SchroederLabWSU/ecMMU1868-TPS), a genome-scale metabolic model of Mus musculus: 367 reactions and 16 genes (part 1 of 2).

reaction | equation | compartment | EC | gene rule | PMID
Transport of 12 Hydroxy Arachidonic Acid, Endoplasmatic Reticulum, Active Transport | 12 Hydroxy Arachidonic Acid [endoplasmic_reticulum] + ATP [endoplasmic_reticulum] + H2O [endoplasmic_reticulum] → 12 Hydroxy Arachidonic Acid [cytoplasm] + ADP [endoplasmic_reticulum] + H+ [endoplasmic_reticulum] + Orthophosphate [endoplasmic_reticulum] | several | - | - | -
Transport of 18 Hydroxy Arachidonic Acid, Endoplasmatic Reticulum, Active Transport | 18 Hydroxy Arachidonic Acid [endoplasmic_reticulum] + ATP [endoplasmic_reticulum] + H2O [endoplasmic_reticulum] → 18 Hydroxy Arachidonic Acid [cytoplasm] + ADP [endoplasmic_reticulum] + H+ [endoplasmic_reticulum] + Orthophosphate [endoplasmic_reticulum] | several | - | - | -
Transport of 5Alpha-Androstane-3, 17-Dione, Endoplasmatic Reticulum | 5Alpha-Androstane-3,17-Dione [endoplasmic_reticulum] + ATP [cytoplasm] + H2O [cytoplasm] → ADP [cytoplasm] + 5Alpha-Androstane-3,17-Dione [cytoplasm] + H+ [cytoplasm] + Orthophosphate [cytoplasm] | several | - | - | -
ADP/ATP transporter, endoplasmic reticulum | ADP [endoplasmic_reticulum] + ATP [cytoplasm] → ADP [cytoplasm] + ATP [endoplasmic_reticulum] | several | 2.7.4.6 | - | -
ADP/ATP transporter, endoplasmic reticulum (reversible) | ADP [cytoplasm] + ATP [endoplasmic_reticulum] → ADP [endoplasmic_reticulum] + ATP [cytoplasm] | several | 2.7.4.6 | - | -
AMP/ATP transporter, endoplasmic reticulum | AMP [endoplasmic_reticulum] + ATP [cytoplasm] → AMP [cytoplasm] + ATP [endoplasmic_reticulum] | several | - | - | -
AMP/ATP transporter, endoplasmic reticulum (reversible) | AMP [cytoplasm] + ATP [endoplasmic_reticulum] → AMP [endoplasmic_reticulum] + ATP [cytoplasm] | several | - | - | -
Transport of 15(R)-HEPE, Endoplasmatic Reticulum, Active Transport | 15R-Hydroxy-5Z,8Z,11Z,13E,17Z-Eicosapentaenoic Acid [endoplasmic_reticulum] + ATP [endoplasmic_reticulum] + H2O [endoplasmic_reticulum] → 15R-Hydroxy-5Z,8Z,11Z,13E,17Z-Eicosapentaenoic Acid [cytoplasm] + ADP [endoplasmic_reticulum] + H+ [endoplasmic_reticulum] + Orthophosphate [endoplasmic_reticulum] | several | - | - | -
CO2 endoplasmic reticular transport via diffusion | CO2 [cytoplasm] → CO2 [endoplasmic_reticulum] | several | - | - | -
CO2 endoplasmic reticular transport via diffusion (reversible) | CO2 [endoplasmic_reticulum] → CO2 [cytoplasm] | several | - | - | -
COA transporter, endoplasmic reticulum | CoA [cytoplasm] → CoA [endoplasmic_reticulum] | several | - | - | -
COA transporter, endoplasmic reticulum (reversible) | CoA [endoplasmic_reticulum] → CoA [cytoplasm] | several | - | - | -
Diacylglycerol ER export | Diglyceride [endoplasmic_reticulum] → Diglyceride [cytoplasm] | several | - | - | -
Dihydroceramide Transport, Endoplasmatic Reticulum | Dihydroceramide [cytoplasm] → Dihydroceramide [endoplasmic_reticulum] | several | - | - | -
Transport of Desmosterol, Endoplasmatic Reticulum, within Lipoproteins | Desmosterol [endoplasmic_reticulum] → Desmosterol [cytoplasm] | several | - | - | -
Transport of 16Alpha-Hydroxydehydroepiandrosterone, Endoplasmatic Reticulum | ATP [cytoplasm] + 16Alpha-Hydroxydehydroepiandrosterone [endoplasmic_reticulum] + H2O [cytoplasm] → ADP [cytoplasm] + 16Alpha-Hydroxydehydroepiandrosterone [cytoplasm] + H+ [cytoplasm] + Orthophosphate [cytoplasm] | several | - | - | -
FADH2 transporter, endoplasmic reticulum | FADH2 [cytoplasm] → FADH2 [endoplasmic_reticulum] | several | - | - | -
FAD transporter, endoplasmic reticulum | FAD [endoplasmic_reticulum] → FAD [cytoplasm] | several | - | - | -
Glucosaminyl-acylphosphatidylinositol ER flippase | Glucosaminyl-Acylphosphatidylinositol [cytoplasm] → Glucosaminyl-Acylphosphatidylinositol [endoplasmic_reticulum] | several | - | - | -
Glucuronate endoplasmic reticular transport | D-Glucuronate [cytoplasm] → D-Glucuronate [endoplasmic_reticulum] | several | - | - | -
Gulonolactone endoplasmic reticular transport | L-Gulono-1,4-Lactone [cytoplasm] → L-Gulono-1,4-Lactone [endoplasmic_reticulum] | several | - | - | -
L-gulonate endoplasmic reticular export | L-Gulonate [endoplasmic_reticulum] → L-Gulonate [cytoplasm] | several | - | - | -
H2O endoplasmic reticulum transport | H2O [cytoplasm] → H2O [endoplasmic_reticulum] | several | - | - | -
H2O endoplasmic reticulum transport (reversible) | H2O [endoplasmic_reticulum] → H2O [cytoplasm] | several | - | - | -
Transport of Cholesterol-Ester-Palm, Endoplasmatic Reticulum, within Lipoproteins | Cholest-5-En-3Beta-Yl Hexadecanoate [endoplasmic_reticulum] → Cholest-5-En-3Beta-Yl Hexadecanoate [cytoplasm] | several | - | - | -
HMR 0966 | 5-Hydroxyeicosatetraenoate [cytoplasm] → 5-Hydroxyeicosatetraenoate [endoplasmic_reticulum] | several | - | - | -
HMR 7257 | Dolichyl Phosphate [endoplasmic_reticulum] → Dolichyl Phosphate [cytoplasm] | several | - | - | -
HMR 9625 | 1,2-Diacylglycerol-Ld-Pe-Pool [endoplasmic_reticulum] → 1,2-Diacylglycerol-Ld-Pe-Pool [cytoplasm] | several | - | - | -
H transporter, endoplasmic reticulum | H+ [cytoplasm] → H+ [endoplasmic_reticulum] | several | - | - | -
H transporter, endoplasmic reticulum (reversible) | H+ [endoplasmic_reticulum] → H+ [cytoplasm] | several | - | - | -
Transport of Lanosterol, Endoplasmic Reticulum | Lanosterol [endoplasmic_reticulum] → Lanosterol [cytoplasm] | several | - | - | -
NADH transporter, endoplasmic reticulum | NADH [cytoplasm] → NADH [endoplasmic_reticulum] | several | - | - | -
NADPH transporter, endoplasmic reticulum | NADPH [cytoplasm] → NADPH [endoplasmic_reticulum] | several | - | - | -
NADP transporter, endoplasmic reticulum | NADP+ [endoplasmic_reticulum] → NADP+ [cytoplasm] | several | - | - | -
NAD transporter, endoplasmic reticulum | NAD+ [endoplasmic_reticulum] → NAD+ [cytoplasm] | several | - | - | -
Ammonia Er Transport, Diffusion | Ammonium [cytoplasm] → Ammonium [endoplasmic_reticulum] | several | - | - | -
Ammonia Er Transport, Diffusion (reversible) | Ammonium [endoplasmic_reticulum] → Ammonium [cytoplasm] | several | - | - | -
O2  transport  endoplasmic reticulum | Oxygen [cytoplasm] → Oxygen [endoplasmic_reticulum] | several | - | - | -
O2  transport  endoplasmic reticulum (reversible) | Oxygen [endoplasmic_reticulum] → Oxygen [cytoplasm] | several | - | - | -
Phytoceramide Transport, Endoplasmatic Reticulum | Phytoceramide [cytoplasm] → Phytoceramide [endoplasmic_reticulum] | several | - | - | -
Phytosphingosine Transport, from Er to Cytosol (Flippase?) | Phytosphingosine [endoplasmic_reticulum] → Phytosphingosine [cytoplasm] | several | - | - | -
Phosphate transport, endoplasmic reticulum | Orthophosphate [endoplasmic_reticulum] + 1.38055 prot_Q9Z295 [cytoplasm] → Orthophosphate [cytoplasm] | several | - | Slc37a4 | -
Phosphate transport, endoplasmic reticulum (reversible) | Orthophosphate [cytoplasm] + 1.38055 prot_Q9Z295 [cytoplasm] → Orthophosphate [endoplasmic_reticulum] | several | - | Slc37a4 | -
Diphosphate transporter, endoplasmic reticulum | Diphosphate [cytoplasm] → Diphosphate [endoplasmic_reticulum] | several | - | - | -
Diphosphate transporter, endoplasmic reticulum (reversible) | Diphosphate [endoplasmic_reticulum] → Diphosphate [cytoplasm] | several | - | - | -
Retinoyl glucuronide efflux (13-cis) from ER | 13-Cis-Retinoyl Glucuronide [endoplasmic_reticulum] → 13-Cis-Retinoyl Glucuronide [cytoplasm] | several | - | - | -
Retinoyl glucuronide efflux (13-cis) | 13-Cis-Retinoyl Glucuronide [cytoplasm] → 13-Cis-Retinoyl Glucuronide [extracellular] | several | - | - | -
Retinoyl glucuronide efflux from ER | Retinoyl Glucuronide [endoplasmic_reticulum] → Retinoyl Glucuronide [cytoplasm] | several | - | - | -
Retinoic acid transport in ER | All-Trans-Retinoate [cytoplasm] → All-Trans-Retinoate [endoplasmic_reticulum] | several | - | - | -
Retinoic acid transport in ER (13-cis) | 13-Cis-Retinoate [cytoplasm] → 13-Cis-Retinoate [endoplasmic_reticulum] | several | - | - | -
Squalene endoplamic reticular transport | Squalene [endoplasmic_reticulum] → Squalene [cytoplasm] | several | - | - | -
UDPgalactose Transport, Endoplasmatic Reticulum | Uridine-5'-Diphosphate-D-Galactose [cytoplasm] → Uridine-5'-Diphosphate-D-Galactose [endoplasmic_reticulum] | several | - | - | -
Transport of W-Hydroxyl Arachidonic Acid, Intracellular | ATP [endoplasmic_reticulum] + H2O [endoplasmic_reticulum] + W-Hydroxyl Arachidonic Acid [endoplasmic_reticulum] → ADP [endoplasmic_reticulum] + H+ [endoplasmic_reticulum] + Orthophosphate [endoplasmic_reticulum] + W-Hydroxyl Arachidonic Acid [cytoplasm] | several | - | - | -
Transport of (24S)-24-Hydroxycholesterol, Endoplasmatic Reticulum, within Lipoproteins | (24S)-24-Hydroxycholesterol [endoplasmic_reticulum] → (24S)-24-Hydroxycholesterol [cytoplasm] | several | - | - | -
Transport of 25-Hydroxycholesterol, Endoplasmatic Reticulum, within Lipoproteins | 25-Hydroxycholesterol [endoplasmic_reticulum] → 25-Hydroxycholesterol [cytoplasm] | several | - | - | -
Transport reaction | Myo-Inositol [cytoplasm] → Myo-Inositol [endoplasmic_reticulum] | several | - | - | -
Transport reaction | Arachidonate [lysosome] → Arachidonate [endoplasmic_reticulum] | several | - | - | -
Intracellular transport (reversible) | Arachidonate [endoplasmic_reticulum] → Arachidonate [cytoplasm] | several | - | - | -
Intracellular transport | Arachidonate [cytoplasm] → Arachidonate [endoplasmic_reticulum] | several | - | - | -
Utilized transport (reversible) | Arachidonate [endoplasmic_reticulum] + L-Carnitine [cytoplasm] → Arachidonate [cytoplasm] + L-Carnitine [endoplasmic_reticulum] | several | - | - | -
Utilized transport | Arachidonate [cytoplasm] + L-Carnitine [endoplasmic_reticulum] → Arachidonate [endoplasmic_reticulum] + L-Carnitine [cytoplasm] | several | - | - | -
HMR 2817 | L-Carnitine [cytoplasm] + 3.88875 prot_Q3USA0 [cytoplasm] + O-Octadecanoyl-R-Carnitine [endoplasmic_reticulum] → L-Carnitine [endoplasmic_reticulum] + O-Octadecanoyl-R-Carnitine [cytoplasm] | several | - | Slc22a5 | -
HMR 2817 (reversible) | L-Carnitine [endoplasmic_reticulum] + 3.88875 prot_Q3USA0 [cytoplasm] + O-Octadecanoyl-R-Carnitine [cytoplasm] → L-Carnitine [cytoplasm] + O-Octadecanoyl-R-Carnitine [endoplasmic_reticulum] | several | - | Slc22a5 | -
HMR 2821 | L-Carnitine [cytoplasm] + L-Oleoylcarnitine [endoplasmic_reticulum] + 3.88875 prot_Q3USA0 [cytoplasm] → L-Carnitine [endoplasmic_reticulum] + L-Oleoylcarnitine [cytoplasm] | several | - | Slc22a5 | -
Carnitine O-Acetyltransferase (reversible) | L-Carnitine [endoplasmic_reticulum] + 0.195369 prot_H7BX88 [cytoplasm] + Stearoyl Coenzyme A (N-C18:0 Coenzyme A) [endoplasmic_reticulum] → CoA [endoplasmic_reticulum] + O-Octadecanoyl-R-Carnitine [endoplasmic_reticulum] | several | - | Crat | -
Carnitine O-Acetyltransferase | CoA [endoplasmic_reticulum] + 0.195369 prot_H7BX88 [cytoplasm] + O-Octadecanoyl-R-Carnitine [endoplasmic_reticulum] → L-Carnitine [endoplasmic_reticulum] + Stearoyl Coenzyme A (N-C18:0 Coenzyme A) [endoplasmic_reticulum] | several | - | Crat | -
HMR 2821 (reversible) | L-Carnitine [endoplasmic_reticulum] + L-Oleoylcarnitine [cytoplasm] + 3.88875 prot_Q3USA0 [cytoplasm] → L-Carnitine [cytoplasm] + L-Oleoylcarnitine [endoplasmic_reticulum] | several | - | Slc22a5 | -
HMR 2851 | Docosanoylcarnitine [endoplasmic_reticulum] + L-Carnitine [cytoplasm] + 3.88875 prot_Q3USA0 [cytoplasm] → Docosanoylcarnitine [cytoplasm] + L-Carnitine [endoplasmic_reticulum] | several | - | Slc22a5 | -
HMR 2851 (reversible) | Docosanoylcarnitine [cytoplasm] + L-Carnitine [endoplasmic_reticulum] + 3.88875 prot_Q3USA0 [cytoplasm] → Docosanoylcarnitine [endoplasmic_reticulum] + L-Carnitine [cytoplasm] | several | - | Slc22a5 | -
Carnitine O-Acetyltransferase | Docosanoylcarnitine [endoplasmic_reticulum] + CoA [endoplasmic_reticulum] + 0.195369 prot_H7BX88 [cytoplasm] → L-Carnitine [endoplasmic_reticulum] + Docosanoyl Coenzyme A [endoplasmic_reticulum] | several | - | Crat | -
Carnitine O-Acetyltransferase (reversible) | L-Carnitine [endoplasmic_reticulum] + Octadecenoyl Coenzyme A (N-C18:1 Coenzyme A) [endoplasmic_reticulum] + 0.195369 prot_H7BX88 [cytoplasm] → CoA [endoplasmic_reticulum] + L-Oleoylcarnitine [endoplasmic_reticulum] | several | - | Crat | -
Carnitine O-Acetyltransferase | CoA [endoplasmic_reticulum] + L-Oleoylcarnitine [endoplasmic_reticulum] + 0.195369 prot_H7BX88 [cytoplasm] → L-Carnitine [endoplasmic_reticulum] + Octadecenoyl Coenzyme A (N-C18:1 Coenzyme A) [endoplasmic_reticulum] | several | - | Crat | -
Carnitine O-Acetyltransferase (reversible) | L-Carnitine [endoplasmic_reticulum] + Docosanoyl Coenzyme A [endoplasmic_reticulum] + 0.195369 prot_H7BX88 [cytoplasm] → Docosanoylcarnitine [endoplasmic_reticulum] + CoA [endoplasmic_reticulum] | several | - | Crat | -
HMR 2857 (reversible) | Octadecatrienoylcarnitine [cytoplasm] + L-Carnitine [endoplasmic_reticulum] + 1.14117 prot_Q3USA0 [cytoplasm] → Octadecatrienoylcarnitine [endoplasmic_reticulum] + L-Carnitine [cytoplasm] | several | - | Slc22a5 | -
HMR 2857 | Octadecatrienoylcarnitine [endoplasmic_reticulum] + L-Carnitine [cytoplasm] + 1.14117 prot_Q3USA0 [cytoplasm] → Octadecatrienoylcarnitine [cytoplasm] + L-Carnitine [endoplasmic_reticulum] | several | - | Slc22a5 | -
Carnitine O-Acetyltransferase (reversible) | L-Carnitine [endoplasmic_reticulum] + Alpha-Linolenoyl Coenzyme A [endoplasmic_reticulum] + 0.195369 prot_H7BX88 [cytoplasm] → Octadecatrienoylcarnitine [endoplasmic_reticulum] + CoA [endoplasmic_reticulum] | several | - | Crat | -
Carnitine O-Acetyltransferase | Octadecatrienoylcarnitine [endoplasmic_reticulum] + CoA [endoplasmic_reticulum] + 0.195369 prot_H7BX88 [cytoplasm] → L-Carnitine [endoplasmic_reticulum] + Alpha-Linolenoyl Coenzyme A [endoplasmic_reticulum] | several | - | Crat | -
HMR 2861 | L-Carnitine [endoplasmic_reticulum] + 3.88875 prot_Q3USA0 [cytoplasm] + 6Z,9Z,12Z,15Z-Octadecatetraenoylcarnitine [cytoplasm] → L-Carnitine [cytoplasm] + 6Z,9Z,12Z,15Z-Octadecatetraenoylcarnitine [endoplasmic_reticulum] | several | - | Slc22a5 | -
HMR 2861 (reversible) | L-Carnitine [cytoplasm] + 3.88875 prot_Q3USA0 [cytoplasm] + 6Z,9Z,12Z,15Z-Octadecatetraenoylcarnitine [endoplasmic_reticulum] → L-Carnitine [endoplasmic_reticulum] + 6Z,9Z,12Z,15Z-Octadecatetraenoylcarnitine [cytoplasm] | several | - | Slc22a5 | -
Carnitine O-Acetyltransferase | L-Carnitine [endoplasmic_reticulum] + 0.195369 prot_H7BX88 [cytoplasm] + Stearidonoyl Coenzyme A [endoplasmic_reticulum] → CoA [endoplasmic_reticulum] + 6Z,9Z,12Z,15Z-Octadecatetraenoylcarnitine [endoplasmic_reticulum] | several | - | Crat | -
Carnitine O-Acetyltransferase (reversible) | CoA [endoplasmic_reticulum] + 0.195369 prot_H7BX88 [cytoplasm] + 6Z,9Z,12Z,15Z-Octadecatetraenoylcarnitine [endoplasmic_reticulum] → L-Carnitine [endoplasmic_reticulum] + Stearidonoyl Coenzyme A [endoplasmic_reticulum] | several | - | Crat | -
HMR 2865 | L-Carnitine [endoplasmic_reticulum] + 3.88875 prot_Q3USA0 [cytoplasm] + 5Z,8Z,11Z,14Z,17Z-Eicosapentaenoylcarnitine [cytoplasm] → L-Carnitine [cytoplasm] + 5Z,8Z,11Z,14Z,17Z-Eicosapentaenoylcarnitine [endoplasmic_reticulum] | several | - | Slc22a5 | -
HMR 2865 (reversible) | L-Carnitine [cytoplasm] + 3.88875 prot_Q3USA0 [cytoplasm] + 5Z,8Z,11Z,14Z,17Z-Eicosapentaenoylcarnitine [endoplasmic_reticulum] → L-Carnitine [endoplasmic_reticulum] + 5Z,8Z,11Z,14Z,17Z-Eicosapentaenoylcarnitine [cytoplasm] | several | - | Slc22a5 | -
Carnitine O-Acetyltransferase | L-Carnitine [endoplasmic_reticulum] + 0.195369 prot_H7BX88 [cytoplasm] + Eicosa-5,8,11,14,17-All-Cis-Pentaenoyl Coenzyme A [endoplasmic_reticulum] → CoA [endoplasmic_reticulum] + 5Z,8Z,11Z,14Z,17Z-Eicosapentaenoylcarnitine [endoplasmic_reticulum] | several | - | Crat | -
Carnitine O-Acetyltransferase (reversible) | CoA [endoplasmic_reticulum] + 0.195369 prot_H7BX88 [cytoplasm] + 5Z,8Z,11Z,14Z,17Z-Eicosapentaenoylcarnitine [endoplasmic_reticulum] → L-Carnitine [endoplasmic_reticulum] + Eicosa-5,8,11,14,17-All-Cis-Pentaenoyl Coenzyme A [endoplasmic_reticulum] | several | - | Crat | -
HMR 2884 (reversible) | L-Carnitine [endoplasmic_reticulum] + Gamma-Linolenoylcarnitine [cytoplasm] + 3.88875 prot_Q3USA0 [cytoplasm] → L-Carnitine [cytoplasm] + Gamma-Linolenoylcarnitine [endoplasmic_reticulum] | several | - | Slc22a5 | -
HMR 2884 | L-Carnitine [cytoplasm] + Gamma-Linolenoylcarnitine [endoplasmic_reticulum] + 3.88875 prot_Q3USA0 [cytoplasm] → L-Carnitine [endoplasmic_reticulum] + Gamma-Linolenoylcarnitine [cytoplasm] | several | - | Slc22a5 | -
Carnitine O-Acetyltransferase (reversible) | L-Carnitine [endoplasmic_reticulum] + Gamma-Linolenoyl Coenzyme A [endoplasmic_reticulum] + 0.195369 prot_H7BX88 [cytoplasm] → CoA [endoplasmic_reticulum] + Gamma-Linolenoylcarnitine [endoplasmic_reticulum] | several | - | Crat | -
Carnitine O-Acetyltransferase | CoA [endoplasmic_reticulum] + Gamma-Linolenoylcarnitine [endoplasmic_reticulum] + 0.195369 prot_H7BX88 [cytoplasm] → L-Carnitine [endoplasmic_reticulum] + Gamma-Linolenoyl Coenzyme A [endoplasmic_reticulum] | several | - | Crat | -
HMR 2888 (reversible) | L-Carnitine [endoplasmic_reticulum] + 8Z,11Z,14Z-Eicosatrienoylcarnitine [cytoplasm] + 3.88875 prot_Q3USA0 [cytoplasm] → L-Carnitine [cytoplasm] + 8Z,11Z,14Z-Eicosatrienoylcarnitine [endoplasmic_reticulum] | several | - | Slc22a5 | -
HMR 2888 | L-Carnitine [cytoplasm] + 8Z,11Z,14Z-Eicosatrienoylcarnitine [endoplasmic_reticulum] + 3.88875 prot_Q3USA0 [cytoplasm] → L-Carnitine [endoplasmic_reticulum] + 8Z,11Z,14Z-Eicosatrienoylcarnitine [cytoplasm] | several | - | Slc22a5 | -
Carnitine O-Acetyltransferase (reversible) | L-Carnitine [endoplasmic_reticulum] + Dihomo-Gamma-Linolenyl Coenzyme A [endoplasmic_reticulum] + 0.195369 prot_H7BX88 [cytoplasm] → CoA [endoplasmic_reticulum] + 8Z,11Z,14Z-Eicosatrienoylcarnitine [endoplasmic_reticulum] | several | - | Crat | -
Carnitine O-Acetyltransferase | CoA [endoplasmic_reticulum] + 8Z,11Z,14Z-Eicosatrienoylcarnitine [endoplasmic_reticulum] + 0.195369 prot_H7BX88 [cytoplasm] → L-Carnitine [endoplasmic_reticulum] + Dihomo-Gamma-Linolenyl Coenzyme A [endoplasmic_reticulum] | several | - | Crat | -
Active transport (reversible) | L-Carnitine [endoplasmic_reticulum] → L-Carnitine [cytoplasm] | several | - | - | -
Active transport | L-Carnitine [cytoplasm] → L-Carnitine [endoplasmic_reticulum] | several | - | - | -
Mitochondrial Carrier (MC) TCDB:2.A.29.8.3 (reversible) | O-Acetylcarnitine [cytoplasm] + L-Carnitine [endoplasmic_reticulum] + 5.04003 prot_Q7TPW6 [cytoplasm] → O-Acetylcarnitine [endoplasmic_reticulum] + L-Carnitine [cytoplasm] | several | - | Slc25a20 | -
Mitochondrial Carrier (MC) TCDB:2.A.29.8.3 | O-Acetylcarnitine [endoplasmic_reticulum] + L-Carnitine [cytoplasm] + 5.04003 prot_Q7TPW6 [cytoplasm] → O-Acetylcarnitine [cytoplasm] + L-Carnitine [endoplasmic_reticulum] | several | - | Slc25a20 | -
Facilitated diffusion (reversible) | L-Carnitine [endoplasmic_reticulum] + L-Palmitoylcarnitine [cytoplasm] → L-Carnitine [cytoplasm] + L-Palmitoylcarnitine [endoplasmic_reticulum] | several | - | - | -
Facilitated diffusion | L-Carnitine [cytoplasm] + L-Palmitoylcarnitine [endoplasmic_reticulum] → L-Carnitine [endoplasmic_reticulum] + L-Palmitoylcarnitine [cytoplasm] | several | - | - | -
Utilized transport | L-Carnitine [endoplasmic_reticulum] + Hexadecanoate (N-C16:0) [cytoplasm] → L-Carnitine [cytoplasm] + Hexadecanoate (N-C16:0) [endoplasmic_reticulum] | several | - | - | -
Facilitated diffusion | L-Carnitine [cytoplasm] + Palmitoleoyl-Carnitine [endoplasmic_reticulum] → L-Carnitine [endoplasmic_reticulum] + Palmitoleoyl-Carnitine [cytoplasm] | several | - | - | -
Utilized transport | L-Carnitine [endoplasmic_reticulum] + Octadecenoate (N-C18:1) [cytoplasm] → L-Carnitine [cytoplasm] + Octadecenoate (N-C18:1) [endoplasmic_reticulum] | several | - | - | -
Facilitated diffusion | L-Carnitine [cytoplasm] + Linoleyl Carnitine [endoplasmic_reticulum] → L-Carnitine [endoplasmic_reticulum] + Linoleyl Carnitine [cytoplasm] | several | - | - | -
Utilized transport | L-Carnitine [endoplasmic_reticulum] + Stearidonic Acid C18:4, N-3 [cytoplasm] → L-Carnitine [cytoplasm] + Stearidonic Acid C18:4, N-3 [endoplasmic_reticulum] | several | - | - | -
Utilized transport (reversible) | L-Carnitine [cytoplasm] + Hexadecanoate (N-C16:0) [endoplasmic_reticulum] → L-Carnitine [endoplasmic_reticulum] + Hexadecanoate (N-C16:0) [cytoplasm] | several | - | - | -
Utilized transport | L-Carnitine [endoplasmic_reticulum] + Linoleate [cytoplasm] → L-Carnitine [cytoplasm] + Linoleate [endoplasmic_reticulum] | several | - | - | -
Utilized transport (reversible) | L-Carnitine [cytoplasm] + Octadecenoate (N-C18:1) [endoplasmic_reticulum] → L-Carnitine [endoplasmic_reticulum] + Octadecenoate (N-C18:1) [cytoplasm] | several | - | - | -
Utilized transport | L-Carnitine [endoplasmic_reticulum] + Hexadecenoate (N-C16:1) [cytoplasm] → L-Carnitine [cytoplasm] + Hexadecenoate (N-C16:1) [endoplasmic_reticulum] | several | - | - | -
Utilized transport (reversible) | L-Carnitine [cytoplasm] + Stearidonic Acid C18:4, N-3 [endoplasmic_reticulum] → L-Carnitine [endoplasmic_reticulum] + Stearidonic Acid C18:4, N-3 [cytoplasm] | several | - | - | -
Utilized transport (reversible) | L-Carnitine [cytoplasm] + Linoleate [endoplasmic_reticulum] → L-Carnitine [endoplasmic_reticulum] + Linoleate [cytoplasm] | several | - | - | -
Utilized transport | L-Carnitine [cytoplasm] + Gamma-Linolenate [endoplasmic_reticulum] → L-Carnitine [endoplasmic_reticulum] + Gamma-Linolenate [cytoplasm] | several | - | - | -
Utilized transport | L-Carnitine [cytoplasm] + Alpha-Linolenate [endoplasmic_reticulum] → L-Carnitine [endoplasmic_reticulum] + Alpha-Linolenate [cytoplasm] | several | - | - | -
Utilized transport (reversible) | L-Carnitine [cytoplasm] + Hexadecenoate (N-C16:1) [endoplasmic_reticulum] → L-Carnitine [endoplasmic_reticulum] + Hexadecenoate (N-C16:1) [cytoplasm] | several | - | - | -
Utilized transport | L-Carnitine [cytoplasm] + Dihomo-Gamma-Linolenate [endoplasmic_reticulum] → L-Carnitine [endoplasmic_reticulum] + Dihomo-Gamma-Linolenate [cytoplasm] | several | - | - | -
Transport of octadecenoyl coA into the enterocytes | 2 Octadecenoate (N-C18:1) [cytoplasm] + 0.515465 prot_P12710 [cytoplasm] → 2 Octadecenoate (N-C18:1) [endoplasmic_reticulum] | several | - | Fabp1 | -
Transport of octadecenoyl coA into the enterocytes (reversible) | 2 Octadecenoate (N-C18:1) [endoplasmic_reticulum] + 0.515465 prot_P12710 [cytoplasm] → 2 Octadecenoate (N-C18:1) [cytoplasm] | several | - | Fabp1 | -
Palmitate ER export | Hexadecanoate (N-C16:0) [endoplasmic_reticulum] → Hexadecanoate (N-C16:0) [cytoplasm] | several | - | - | -
Utilized transport (reversible) | Dihomo-Gamma-Linolenyl Coenzyme A [endoplasmic_reticulum] → Dihomo-Gamma-Linolenyl Coenzyme A [cytoplasm] | several | - | - | -
Utilized transport | Dihomo-Gamma-Linolenyl Coenzyme A [cytoplasm] → Dihomo-Gamma-Linolenyl Coenzyme A [endoplasmic_reticulum] | several | - | - | -
Utilized transport (reversible) | Gamma-Linolenoyl Coenzyme A [endoplasmic_reticulum] → Gamma-Linolenoyl Coenzyme A [cytoplasm] | several | - | - | -
Utilized transport | Gamma-Linolenoyl Coenzyme A [cytoplasm] → Gamma-Linolenoyl Coenzyme A [endoplasmic_reticulum] | several | - | - | -
Transport Reaction | Hexadecanoate (N-C16:0) [lysosome] → Hexadecanoate (N-C16:0) [endoplasmic_reticulum] | several | - | - | -
Postulated transport reaction | N-Acetyl-D-Mannosamine [endoplasmic_reticulum] → N-Acetyl-D-Mannosamine [extracellular] | several | - | - | -
Solute carrier family 27 (fatty acid transporter), member 5 TCDB:4.C.1.1.5 TCDB:4.C.1.1.8 | 0.607563 prot_Q4LDG0 [cytoplasm] + Stearidonic Acid C18:4, N-3 [lysosome] → Stearidonic Acid C18:4, N-3 [endoplasmic_reticulum] | several | - | Slc27a5 | -
Transport reaction | 3Alpha,7Alpha-Dihydroxy-5Beta-Cholestanate [cytoplasm] → 3Alpha,7Alpha-Dihydroxy-5Beta-Cholestanate [endoplasmic_reticulum] | several | - | - | -
Transport reaction | 3Alpha,7Alpha,12Alpha-Trihydroxy-5Beta-Cholestanoate [cytoplasm] → 3Alpha,7Alpha,12Alpha-Trihydroxy-5Beta-Cholestanoate [endoplasmic_reticulum] | several | - | - | -
Vesicular transport | Hexadecenoate (N-C16:1) [lysosome] → Hexadecenoate (N-C16:1) [endoplasmic_reticulum] | several | - | - | -
ATP-binding Cassette (ABC) TCDB:3.A.1.208.8 | Sulfotaurolithocholate [cytoplasm] + ATP [cytoplasm] + H2O [cytoplasm] + 2.1796 prot_Q3UDM1 [cytoplasm] → Sulfotaurolithocholate [extracellular] + ADP [cytoplasm] + H+ [cytoplasm] + Orthophosphate [cytoplasm] | several | - | Abcc1 | -
Utilized transport | Sodium [cytoplasm] + Orthophosphate [cytoplasm] → Sodium [endoplasmic_reticulum] + Orthophosphate [endoplasmic_reticulum] | several | - | - | -
Utilized transport (reversible) | Sodium [endoplasmic_reticulum] + Orthophosphate [endoplasmic_reticulum] → Sodium [cytoplasm] + Orthophosphate [cytoplasm] | several | - | - | -
Utilized transport | Orthophosphate [endoplasmic_reticulum] + Diphosphate [cytoplasm] → Orthophosphate [cytoplasm] + Diphosphate [endoplasmic_reticulum] | several | - | - | -
Utilized transport (reversible) | Orthophosphate [cytoplasm] + Diphosphate [endoplasmic_reticulum] → Orthophosphate [endoplasmic_reticulum] + Diphosphate [cytoplasm] | several | - | - | -
11-deoxycortisol intracellular transport | 11-Deoxycortisol [cytoplasm] → 11-Deoxycortisol [endoplasmic_reticulum] | several | - | - | -
11-deoxycortisol intracellular transport (reversible) | 11-Deoxycortisol [endoplasmic_reticulum] → 11-Deoxycortisol [cytoplasm] | several | - | - | -
11-deoxycorticosterone intracellular transport | 11-Deoxycorticosterone [cytoplasm] → 11-Deoxycorticosterone [endoplasmic_reticulum] | several | - | - | -
11-deoxycorticosterone intracellular transport (reversible) | 11-Deoxycorticosterone [endoplasmic_reticulum] → 11-Deoxycorticosterone [cytoplasm] | several | - | - | -
Glucuronidated compound transport | 5Alpha-Dihydrotestosterone Glucuronide [cytoplasm] → 5Alpha-Dihydrotestosterone Glucuronide [endoplasmic_reticulum] | several | - | - | -
Glucuronidated compound transport (reversible) | 5Alpha-Dihydrotestosterone Glucuronide [endoplasmic_reticulum] → 5Alpha-Dihydrotestosterone Glucuronide [cytoplasm] | several | - | - | -
5 alpha dihydrotesterone intracellular transport | 17Beta-Hydroxy-5Alpha-Androstan-3-One [endoplasmic_reticulum] → 17Beta-Hydroxy-5Alpha-Androstan-3-One [cytoplasm] | several | - | - | -
5 alpha dihydrotesterone intracellular transport (reversible) | 17Beta-Hydroxy-5Alpha-Androstan-3-One [cytoplasm] → 17Beta-Hydroxy-5Alpha-Androstan-3-One [endoplasmic_reticulum] | several | - | - | -
Hydroxylated testosterone transport | 6-Beta-Hydroxy Testosterone [cytoplasm] → 6-Beta-Hydroxy Testosterone [endoplasmic_reticulum] | several | - | - | -
Hydroxylated testosterone transport (reversible) | 6-Beta-Hydroxy Testosterone [endoplasmic_reticulum] → 6-Beta-Hydroxy Testosterone [cytoplasm] | several | - | - | -
Cholesterol precursor intracellular transport | Cholesta-5,7-Dien-3Beta-Ol [endoplasmic_reticulum] → Cholesta-5,7-Dien-3Beta-Ol [cytoplasm] | several | - | - | -
Cholesterol precursor intracellular transport (reversible) | Cholesta-5,7-Dien-3Beta-Ol [cytoplasm] → Cholesta-5,7-Dien-3Beta-Ol [endoplasmic_reticulum] | several | - | - | -
Acetaldehyde reversible transport (ER) | Acetaldehyde [endoplasmic_reticulum] → Acetaldehyde [cytoplasm] | several | - | - | -
Acetaldehyde reversible transport (ER) (reversible) | Acetaldehyde [cytoplasm] → Acetaldehyde [endoplasmic_reticulum] | several | - | - | -
Acetyl-coa transport | Acetyl Coenzyme A [cytoplasm] + 48.8507 prot_Q3UWI3 [cytoplasm] → Acetyl Coenzyme A [endoplasmic_reticulum] | several | - | Slc33a1 | -
Acetyl-coa transport (reversible) | Acetyl Coenzyme A [endoplasmic_reticulum] + 48.8507 prot_Q3UWI3 [cytoplasm] → Acetyl Coenzyme A [cytoplasm] | several | - | Slc33a1 | -
Glucuronidated compound transport | 3Alpha-Hydroxy-5Beta-Androstan-17-One 3-Glucosiduronic Acid [cytoplasm] → 3Alpha-Hydroxy-5Beta-Androstan-17-One 3-Glucosiduronic Acid [endoplasmic_reticulum] | several | - | - | -
Glucuronidated compound transport (reversible) | 3Alpha-Hydroxy-5Beta-Androstan-17-One 3-Glucosiduronic Acid [endoplasmic_reticulum] → 3Alpha-Hydroxy-5Beta-Androstan-17-One 3-Glucosiduronic Acid [cytoplasm] | several | - | - | -
Transport of 3Alpha-Hydroxy-5Beta-Androstan-17-One, Endoplasmatic Reticulum | 3Alpha-Hydroxy-5Beta-Androstan-17-One [endoplasmic_reticulum] + ATP [cytoplasm] + H2O [cytoplasm] → ADP [cytoplasm] + 3Alpha-Hydroxy-5Beta-Androstan-17-One [cytoplasm] + H+ [cytoplasm] + Orthophosphate [cytoplasm] | several | - | - | -
HMR 9177 | 3Alpha-Hydroxy-5Beta-Androstan-17-One [cytoplasm] → 3Alpha-Hydroxy-5Beta-Androstan-17-One [endoplasmic_reticulum] | several | - | - | -
HMR 9177 (reversible) | 3Alpha-Hydroxy-5Beta-Androstan-17-One [endoplasmic_reticulum] → 3Alpha-Hydroxy-5Beta-Androstan-17-One [cytoplasm] | several | - | - | -
S-Adenosyl-L-homocysteine intracellular diffusion | S-Adenosyl-L-Homocysteine [cytoplasm] → S-Adenosyl-L-Homocysteine [endoplasmic_reticulum] | several | - | - | -
S-Adenosyl-L-homocysteine intracellular diffusion (reversible) | S-Adenosyl-L-Homocysteine [endoplasmic_reticulum] → S-Adenosyl-L-Homocysteine [cytoplasm] | several | - | - | -
S-Adenosyl-L-methionine intracellular diffusion | S-Adenosyl-L-Methionine [cytoplasm] → S-Adenosyl-L-Methionine [endoplasmic_reticulum] | several | - | - | -
S-Adenosyl-L-methionine intracellular diffusion (reversible) | S-Adenosyl-L-Methionine [endoplasmic_reticulum] → S-Adenosyl-L-Methionine [cytoplasm] | several | - | - | -
Glucuronidated compound transport (ER) | Androsterone 3-Glucosiduronic Acid [cytoplasm] → Androsterone 3-Glucosiduronic Acid [endoplasmic_reticulum] | several | - | - | -
Glucuronidated compound transport (ER) (reversible) | Androsterone 3-Glucosiduronic Acid [endoplasmic_reticulum] → Androsterone 3-Glucosiduronic Acid [cytoplasm] | several | - | - | -
Androsterone intracellular transport | Androsterone [endoplasmic_reticulum] → Androsterone [cytoplasm] | several | - | - | -
Androsterone intracellular transport (reversible) | Androsterone [cytoplasm] → Androsterone [endoplasmic_reticulum] | several | - | - | -
Glucuronidated compound transport | Bis(Beta-Glucosyluronate)Bilirubin [cytoplasm] → Bis(Beta-Glucosyluronate)Bilirubin [endoplasmic_reticulum] | several | - | - | -
Glucuronidated compound transport (reversible) | Bis(Beta-Glucosyluronate)Bilirubin [endoplasmic_reticulum] → Bis(Beta-Glucosyluronate)Bilirubin [cytoplasm] | several | - | - | -
Glucuronidated compound transport | Mono(Glucosyluronic Acid)Bilirubin [cytoplasm] → Mono(Glucosyluronic Acid)Bilirubin [endoplasmic_reticulum] | several | - | - | -
Glucuronidated compound transport (reversible) | Mono(Glucosyluronic Acid)Bilirubin [endoplasmic_reticulum] → Mono(Glucosyluronic Acid)Bilirubin [cytoplasm] | several | - | - | -
Lipid, flip-flop intracellular transport | Bilirubin [cytoplasm] → Bilirubin [endoplasmic_reticulum] | several | - | - | -
Lipid, flip-flop intracellular transport (reversible) | Bilirubin [endoplasmic_reticulum] → Bilirubin [cytoplasm] | several | - | - | -
Resistance-Nodulation-Cell Division (RND) TCDB:2.A.65.1.1 | Bilirubin [cytoplasm] + Sodium [cytoplasm] + 0.0697845 prot_G3UXD2 [cytoplasm] → Bilirubin [endoplasmic_reticulum] + Sodium [endoplasmic_reticulum] | several | - | Cp | -
Resistance-Nodulation-Cell Division (RND) TCDB:2.A.65.1.1 (reversible) | Bilirubin [endoplasmic_reticulum] + Sodium [endoplasmic_reticulum] + 0.0697845 prot_G3UXD2 [cytoplasm] → Bilirubin [cytoplasm] + Sodium [cytoplasm] | several | - | Cp | -
Benzene transporter, endoplasmic reticulum | Benzoate [cytoplasm] → Benzoate [endoplasmic_reticulum] | several | - | - | -

Subsystem: Transport, endoplasmic reticular